# Bacterial invasion of epithelial cells - Listeria monocytogenes SLCC2479 (serotype 3c)
KEGG pathway lmoy05100
Organism: Listeria monocytogenes SLCC2479 (serotype 3c) (Prokaryotes > Bacteria > Bacilli > Listeria)
Projected from a reference pathway through KEGG orthologs, so not all of it need apply to this organism.
Class: Human Diseases > Infectious disease: bacterial

Many pathogenic bacteria can invade phagocytic and non-phagocytic cells and colonize them intracellularly, then become disseminated to other cells. Invasive bacteria induce their own uptake by non-phagocytic host cells (e.g. epithelial cells) using two mechanisms referred to as zipper model and trigger model. Listeria, Staphylococcus, Streptococcus, and Yersinia are examples of bacteria that enter using the zipper model. These bacteria express proteins on their surfaces that interact with cellular receptors, initiating signalling cascades that result in close apposition of the cellular membrane around the entering bacteria. Shigella and Salmonella are the examples of bacteria entering cells using the trigger model. These bacteria use type III secretion systems to inject protein effectors that interact with the actin cytoskeleton.

Genes
- LMOSLCC2479_0435: similar to internalin A protein InlA, N-terminal part [K13730]
- inlB (LMOSLCC2479_0437): internalin B [K13731]
- ami (LMOSLCC2479_2621): N-acetylmuramoyl-L-alanine amidase, family 2/autolysin (GW motif) [K13731]
